Lipopolysaccharide Biosynthesis / Recycling in Klebsiella pneumoniae subsp. pneumoniae MGH 78578
Subsystem of OptFlux repository model iYL1228, a genome-scale metabolic model of Klebsiella pneumoniae subsp. pneumoniae MGH 78578. It holds 43 reactions and 30 genes.

1. core oligosaccharide lipid A transport via ABC system (periplasm) (COLIPAabcpp)
   ATP [cytoplasm] + core oligosaccharide lipid A [cytoplasm] + H2O [cytoplasm] → ADP [cytoplasm] + core oligosaccharide lipid A [periplasm] + H+ [cytoplasm] + Phosphate [cytoplasm]
   Genes: KPN_00941

2. 4-amino-4-deoxy-L-arabinotransferase (LPS lipid A modification, periplasmic face of membrane)) (LA4NTpp)
   core oligosaccharide lipid A + undecaprenyl phosphate-4-amino-4-deoxy-L-arabinose → 4-Amino-4-deoxy-L-arabinose modified core oligosaccharide lipid A + Undecaprenyl phosphate  (periplasm)
   Genes: KPN_03843

3. undecaprenyl phosphate transport (cytoplasm to periplasm) (UDCPPtppi)
   Undecaprenyl phosphate [periplasm] → Undecaprenyl phosphate [cytoplasm]

4. undecaprenyl phosphate-L-Ara4FN transferase (UPLA4FNT)
   Undecaprenyl phosphate + uridine 5''-diphospho-{beta}-4-deoxy-4-formamido-L-arabinose → undecaprenyl phosphate-4-amino-4-formyl-L-arabinose + UDP  (cytoplasm)
   Genes: KPN_03846

5. undecaprenyl phosphate-L-Ara4FN formylase (UPLA4FNF)
   H2O + undecaprenyl phosphate-4-amino-4-formyl-L-arabinose → Formate + undecaprenyl phosphate-4-amino-4-deoxy-L-arabinose  (cytoplasm)

6. enterobacterial common antigen transferase (flippase, cytoplasm to periplasm) (ECAtpp)
   Undecaprenyl-diphospho N-acetylglucosamine-N-acetylmannosaminuronate-N-acetamido-4,6-dideoxy-D-galactose [cytoplasm] → Undecaprenyl-diphospho N-acetylglucosamine-N-acetylmannosaminuronate-N-acetamido-4,6-dideoxy-D-galactose [periplasm]
   Genes: KPN_04292

7. enterobacterial common antigen polymerase (periplasm) (ECAP1pp)
   2 Undecaprenyl-diphospho N-acetylglucosamine-N-acetylmannosaminuronate-N-acetamido-4,6-dideoxy-D-galactose → (enterobacterial common antigen)x2 undecaprenyl-diphosphate + H+ + Undecaprenyl diphosphate  (periplasm)
   Genes: KPN_04285 and KPN_04294

8. enterobacterial common antigen polymerase (periplasm) (ECAP2pp)
   (enterobacterial common antigen)x2 undecaprenyl-diphosphate + Undecaprenyl-diphospho N-acetylglucosamine-N-acetylmannosaminuronate-N-acetamido-4,6-dideoxy-D-galactose → (enterobacterial common antigen)x3 undecaprenyl-diphosphate + H+ + Undecaprenyl diphosphate  (periplasm)
   Genes: KPN_04285 and KPN_04294

9. enterobacterial common antigen polymerase (periplasm) (ECAP3pp)
   (enterobacterial common antigen)x3 undecaprenyl-diphosphate + Undecaprenyl-diphospho N-acetylglucosamine-N-acetylmannosaminuronate-N-acetamido-4,6-dideoxy-D-galactose → (enterobacterial common antigen)x4 undecaprenyl-diphosphate + H+ + Undecaprenyl diphosphate  (periplasm)
   Genes: KPN_04285 and KPN_04294

10. UDP-galacturonate 4-epimerase (GLA)
   Nicotinamide adenine dinucleotide + UDPgalacturonate ⇌ 2 H+ + Nicotinamide adenine dinucleotide - reduced + UDP-D-glucuronate  (cytoplasm)
   Genes: KPN_02492

11. UDP-glucuronate C-4'' decarboxylase (UDPGDC), EC 1.1.1.305
   Nicotinamide adenine dinucleotide + UDP-D-glucuronate → CO2 + Nicotinamide adenine dinucleotide - reduced + UDP-4-keto-pyranose  (cytoplasm)
   Genes: KPN_03845

12. UDP-4''-ketopentose:UDP-4-amino-4-deoxy-L-arabinose aminotransferase (UDPKAAT), EC 2.6.1.87
   L-Glutamate + UDP-4-keto-pyranose ⇌ 2-Oxoglutarate + uridine 5''-diphospho-{beta}-4-deoxy-4-amino-L-arabinose  (cytoplasm)
   Genes: KPN_03847

13. UDP-L-Ara4N formyltransferase (ULA4NFT), EC 2.1.2.13
   10-Formyltetrahydrofolate + uridine 5''-diphospho-{beta}-4-deoxy-4-amino-L-arabinose → H+ + 5,6,7,8-Tetrahydrofolate + uridine 5''-diphospho-{beta}-4-deoxy-4-formamido-L-arabinose  (cytoplasm)
   Genes: KPN_03845

14. KDO(2)-lipid IV A transport via vector (periplasm to extracellular) (K2L4Atex)
   KDO(2)-lipid IV(A) [periplasm] → KDO(2)-lipid IV(A) [extracellular]

15. 3-deoxy -D-manno-octulosonic -acid 8-phosphate synthase (KDOPS), EC 2.5.1.55
   D-Arabinose 5-phosphate + H2O + Phosphoenolpyruvate → 3-Deoxy-D-manno-octulosonate 8-phosphate + Phosphate  (cytoplasm)
   Genes: KPN_02230

16. 3-deoxy-manno-octulosonate-8-phosphatase (KDOPP), EC 3.1.3.45
   H2O + 3-Deoxy-D-manno-octulosonate 8-phosphate → 3-Deoxy-D-manno-2-octulosonate + Phosphate  (cytoplasm)
   Genes: KPN_03608

17. 3-deoxy-manno-octulosonate cytidylyltransferase (KDOCT2), EC 2.7.7.38
   CTP + 3-Deoxy-D-manno-2-octulosonate → CMP-3-deoxy-D-manno-octulosonate + Diphosphate  (cytoplasm)
   Genes: KPN_00945

18. 3-deoxy-D-manno-octulosonic acid transferase (MOAT), EC 2.4.99.12
   CMP-3-deoxy-D-manno-octulosonate + 2,3,2'3'-Tetrakis(beta-hydroxymyristoyl)-D-glucosaminyl-1,6-beta-D-glucosamine 1,4'-bisphosphate → CMP + H+ + KDO-lipid IV(A)  (cytoplasm)
   Genes: KPN_03972

19. 3-deoxy-D-manno-octulosonic acid transferase (MOAT2), EC 2.4.99.13
   CMP-3-deoxy-D-manno-octulosonate + KDO-lipid IV(A) → CMP + H+ + KDO(2)-lipid IV(A)  (cytoplasm)
   Genes: KPN_03972

20. Endotoxin Synthesis (lauroyl transferase) (EDTXS1), EC 2.3.1.241
   Dodecanoyl-ACP (n-C12:0ACP) + KDO(2)-lipid IV(A) → acyl carrier protein + KDO(2)-lipid IV(A) with laurate  (cytoplasm)
   Genes: KPN_01068

21. UDP-N-acetylglucosamine acyltransferase (UAGAAT), EC 2.3.1.129
   (R)-3-Hydroxytetradecanoyl-[acyl-carrier protein] + UDP-N-acetyl-D-glucosamine ⇌ acyl carrier protein + UDP-3-O-(3-hydroxytetradecanoyl)-N-acetylglucosamine  (cytoplasm)
   Genes: KPN_00194

22. UDP-3-O-acetylglucosamine deacetylase (UHGADA), EC 3.5.1.108
   H2O + UDP-3-O-(3-hydroxytetradecanoyl)-N-acetylglucosamine → Acetate + UDP-3-O-(3-hydroxytetradecanoyl)-D-glucosamine  (cytoplasm)
   Genes: KPN_00100

23. UDP-3-O-(3-hydroxymyristoyl)glucosamine acyltransferase (U23GAAT), EC 2.3.1.191
   (R)-3-Hydroxytetradecanoyl-[acyl-carrier protein] + UDP-3-O-(3-hydroxytetradecanoyl)-D-glucosamine → acyl carrier protein + H+ + UDP-2,3-bis(3-hydroxytetradecanoyl)glucosamine  (cytoplasm)
   Genes: KPN_00192

24. Lipid A disaccaride synthase (LPADSS), EC 2.4.1.182
   2,3-Bis(3-hydroxytetradecanoyl)-beta-D-glucosaminyl 1-phosphate + UDP-2,3-bis(3-hydroxytetradecanoyl)glucosamine → H+ + Lipid A Disaccharide + UDP  (cytoplasm)
   Genes: KPN_00195

25. UDP-sugar hydrolase (USHD), EC 3.6.1.54
   H2O + UDP-2,3-bis(3-hydroxytetradecanoyl)glucosamine → 2 H+ + 2,3-Bis(3-hydroxytetradecanoyl)-beta-D-glucosaminyl 1-phosphate + UMP  (cytoplasm)
   Genes: KPN_00480

26. Endotoxin Synthesis (myristoyl transferase) (EDTXS2), EC 2.3.1.243
   KDO(2)-lipid IV(A) with laurate + Myristoyl-ACP (n-C14:0ACP) → acyl carrier protein + KDO(2)-lipid (A)  (cytoplasm)
   Genes: KPN_02370

27. heptosyltransferase I (LPS core synthesis) (HEPT1), EC 2.4
   ADP-L-glycero-D-manno-heptose + KDO(2)-lipid (A) → ADP + H+ + heptosyl-kdo2-lipidA  (cytoplasm)
   Genes: KPN_03965

28. heptosyltransferase II (LPS core synthesis) (HEPT2), EC 2
   ADP-L-glycero-D-manno-heptose + heptosyl-kdo2-lipidA → ADP + H+ + heptosyl-heptosyl-kdo2-lipidA  (cytoplasm)
   Genes: KPN_03964

29. lipid A transport via ABC system (periplasm) (LIPAabcpp)
   ATP [cytoplasm] + H2O [cytoplasm] + KDO(2)-lipid (A) [cytoplasm] → ADP [cytoplasm] + H+ [cytoplasm] + KDO(2)-lipid (A) [periplasm] + Phosphate [cytoplasm]
   Genes: KPN_00941

30. phosphoethanolamine transferase (c-C16:1) (PETNT161pp)
   KDO(2)-lipid (A) + phosphatidylethanolamine (dihexadec-9enoyl, n-C16:1) → 1,2-Diacyl-sn-glycerol (dihexadec-9-enoyl, n-C16:1) + phosphoethanolamine KDO(2)-lipid (A)  (periplasm)
   Genes: KPN_03904

31. phosphoethanolamine transferase (c-C16:1) (PETNT181pp)
   KDO(2)-lipid (A) + phosphatidylethanolamine (dioctadec-11-enoyl, n-C18:1) → 1,2-Diacyl-sn-glycerol (dioctadec-11-enoyl, n-C18:1) + phosphoethanolamine KDO(2)-lipid (A)  (periplasm)
   Genes: KPN_03904

32. Endotoxin Synthesis (palmitoleoyl ACP) (EDTXS3)
   cis-hexadec-9-enoyl-[acyl-carrier protein] (n-C16:1) + KDO(2)-lipid IV(A) → acyl carrier protein + KDO(2)-lipid IV(A) with palmitoleoyl  (cytoplasm)
   Genes: KPN_01167

33. Endotoxin Synthesis (myristoyl transferase) (EDTXS4)
   KDO(2)-lipid IV(A) with palmitoleoyl + Myristoyl-ACP (n-C14:0ACP) → acyl carrier protein + cold adapted KDO(2)-lipid (A)  (cytoplasm)
   Genes: KPN_02370

34. lipid (cold) A transport via ABC system (periplasm) (LIPACabcpp)
   ATP [cytoplasm] + H2O [cytoplasm] + cold adapted KDO(2)-lipid (A) [cytoplasm] → ADP [cytoplasm] + H+ [cytoplasm] + cold adapted KDO(2)-lipid (A) [periplasm] + Phosphate [cytoplasm]
   Genes: KPN_00941

35. cold lipid A transport via vector (periplasm to extracellular) (CLIPAtex)
   cold adapted KDO(2)-lipid (A) [periplasm] → cold adapted KDO(2)-lipid (A) [extracellular]

36. core oligosaccharide lipid A:hexadecanoate transferase (n-C16:0) (extracellular membrane) (LIPAHT2ex)
   core oligosaccharide lipid A + H+ + Hexadecanoate (n-C16:0) → H2O + hepta-acylated core oligosaccharide lipid A (E. coli)  (extracellular)
   Genes: KPN_00655

37. Lipid A:hexadecanoate transferase (n-C16:0) (extracellular membrane) (LIPAHTex)
   H+ + Hexadecanoate (n-C16:0) + KDO(2)-lipid (A) → H2O + hepta-acylated KDO(2)-lipid (A)  (extracellular)
   Genes: KPN_00655

38. sedoheptulose 7-phosphate isomerase (S7PI), EC 5.3.1.28
   Sedoheptulose 7-phosphate → D-Glycero-D-manno-heptose 7-phosphate  (cytoplasm)
   Genes: KPN_00236

39. D-glycero-D-manno-heptose 7-phosphate kinase (GMHEPK)
   ATP + D-Glycero-D-manno-heptose 7-phosphate → ADP + D-Glycero-D-manno-heptose 1,7-bisphosphate + H+  (cytoplasm)
   Genes: KPN_03453

40. D-glycero-D-manno-heptose 1,7-bisphosphate phosphatase (GMHEPPA)
   D-Glycero-D-manno-heptose 1,7-bisphosphate + H2O → D-Glycero-D-manno-heptose 1-phosphate + Phosphate  (cytoplasm)
   Genes: KPN_00214

41. D-glycero-D-manno-hepose 1-phosphate adenyltransferase (GMHEPAT), EC 2.7.7.70
   ATP + D-Glycero-D-manno-heptose 1-phosphate + H+ → ADP-D-glycero-D-manno-heptose + Diphosphate  (cytoplasm)
   Genes: KPN_03453

42. ADP-D-glycero-D-manno-heptose epimerase (AGMHE), EC 5.1.3.20
   ADP-D-glycero-D-manno-heptose → ADP-L-glycero-D-manno-heptose  (cytoplasm)
   Genes: KPN_03963

43. heptosyltransferase III (LPS core synthesis) (HEPT3)
   ADP-L-glycero-D-manno-heptose + phospho-heptosyl-heptosyl-kdo2-lipidA → ADP + H+ + heptosyl-phospho-heptosyl-heptosyl-kdo2-lipidA  (cytoplasm)
   Genes: KPN_03968